A KEGG organism pathway
Organism: Streptomyces noursei ATCC 11455 (Prokaryotes > Bacteria > Actinomycetota > Streptomyces)
Projected from a reference pathway through KEGG orthologs, so not all of it need apply to this organism.

Reactions
  2-Oxo-2,3-dihydrofuran-5-acetate => 3-Oxoadipate. 2-Oxo-2,3-dihydrofuran-5-acetate + H2O <=> 3-Oxoadipate (R02991, EC 3.1.1.24). Catalysed by 3-oxoadipate enol-lactonase: SNOUR_02680, SNOUR_36865; 3-oxoadipate enol-lactonase / 4-carboxymuconolactone decarboxylase: SNOUR_10990.
  Cyclohexane-1-carboxylate => trans-4-Hydroxycyclohexanecarboxylate. Cyclohexane-1-carboxylate + 2 Reduced ferredoxin + Oxygen + 2 H+ <=> trans-4-Hydroxycyclohexanecarboxylate + 2 Oxidized ferredoxin + H2O (R13327, EC 1.14.15.40). Catalysed by 3-phenylpropionate/trans-cinnamate dioxygenase ferredoxin reductase component: SNOUR_28015, SNOUR_29825, fprA (SNOUR_38225), SNOUR_39060; ferredoxin, 2Fe-2S: SNOUR_40720.
  Benzene-1,2,4-triol => 3-Hydroxy-cis,cis-muconate. Benzene-1,2,4-triol + Oxygen <=> 3-Hydroxy-cis,cis-muconate (R04061, EC 1.13.11.37). Catalysed by hydroxyquinol 1,2-dioxygenase: SNOUR_41075.
  3-Oxoadipyl-CoA => Succinyl-CoA + Acetyl-CoA. Succinyl-CoA + Acetyl-CoA <=> CoA + 3-Oxoadipyl-CoA (R00829, EC 2.3.1.16). Catalysed by acetyl-CoA acyltransferase: SNOUR_05125, SNOUR_11955, SNOUR_28620, scp2 (SNOUR_28745).
  3,4-Dihydroxybenzoate => 3-Carboxy-cis,cis-muconate. 3,4-Dihydroxybenzoate + Oxygen <=> 3-Carboxy-cis,cis-muconate (R01631, EC 1.13.11.3). Catalysed by protocatechuate 3,4-dioxygenase, alpha subunit: SNOUR_11580; protocatechuate 3,4-dioxygenase, beta subunit: SNOUR_11585, SNOUR_39675.
  3-Carboxy-cis,cis-muconate => 2-Carboxy-2,5-dihydro-5-oxofuran-2-acetate. 2-Carboxy-2,5-dihydro-5-oxofuran-2-acetate <=> 3-Carboxy-cis,cis-muconate (R03307, EC 5.5.1.2). Catalysed by 3-carboxy-cis,cis-muconate cycloisomerase: SNOUR_39680.
  2-Carboxy-2,5-dihydro-5-oxofuran-2-acetate <=> 2-Oxo-2,3-dihydrofuran-5-acetate. 2-Carboxy-2,5-dihydro-5-oxofuran-2-acetate <=> 2-Oxo-2,3-dihydrofuran-5-acetate + CO2 (R03470, EC 4.1.1.44). Catalysed by 4-carboxymuconolactone decarboxylase: SNOUR_06825; 3-oxoadipate enol-lactonase / 4-carboxymuconolactone decarboxylase: SNOUR_10990.
  Parapyruvate => Pyruvate. Parapyruvate <=> 2 Pyruvate (R00008, EC 4.1.3.17). Catalysed by 4-hydroxy-4-methyl-2-oxoglutarate aldolase: SNOUR_07030.
  4-Hydroxybenzoate <=> 3,4-Dihydroxybenzoate. 4-Hydroxybenzoate + Oxygen + NADPH + H+ <=> 3,4-Dihydroxybenzoate + NADP+ + H2O (R01298, EC 1.14.13.2). Catalysed by p-hydroxybenzoate 3-monooxygenase: SNOUR_11565, SNOUR_33840.
  3-Hydroxypimeloyl-CoA => 3-Oxopimeloyl-CoA. 3-Hydroxypimeloyl-CoA + NAD+ <=> 3-Oxopimeloyl-CoA + NADH + H+ (R05305, EC 1.1.1.35). Catalysed by 3-hydroxyacyl-CoA dehydrogenase / enoyl-CoA hydratase / 3-hydroxybutyryl-CoA epimerase: SNOUR_09060.
  3-Oxopimeloyl-CoA => Glutaryl-CoA. 3-Oxopimeloyl-CoA + CoA <=> Glutaryl-CoA + Acetyl-CoA (R05586, EC 2.3.1.16). Catalysed by acetyl-CoA acyltransferase: SNOUR_05125, SNOUR_11955, SNOUR_28620, scp2.
  Glutaryl-CoA => Crotonoyl-CoA. Glutaryl-CoA + Electron-transferring flavoprotein <=> Crotonoyl-CoA + Reduced electron-transferring flavoprotein + CO2 (R02488, EC 1.3.8.6). Catalysed by glutaryl-CoA dehydrogenase: SNOUR_31570.
  Crotonoyl-CoA => (S)-3-Hydroxybutanoyl-CoA. (S)-3-Hydroxybutanoyl-CoA <=> Crotonoyl-CoA + H2O (R03026, EC 4.2.1.17). Catalysed by enoyl-CoA hydratase: SNOUR_09735, SNOUR_14405; 3-hydroxyacyl-CoA dehydrogenase / enoyl-CoA hydratase / 3-hydroxybutyryl-CoA epimerase: SNOUR_09060.
  (S)-3-Hydroxybutanoyl-CoA => Acetoacetyl-CoA. (S)-3-Hydroxybutanoyl-CoA + NADP+ <=> Acetoacetyl-CoA + NADPH + H+ (R01976, EC 1.1.1.157). Catalysed by 3-hydroxybutyryl-CoA dehydrogenase: SNOUR_10710, hbd (SNOUR_14710), SNOUR_21500, fadB2 (SNOUR_32485), SNOUR_36455, SNOUR_40030.
  Acetoacetyl-CoA => Acetyl-CoA. 2 Acetyl-CoA <=> CoA + Acetoacetyl-CoA (R00238, EC 2.3.1.16, 2.3.1.9). Catalysed by acetyl-CoA C-acetyltransferase: SNOUR_09065, SNOUR_14640, SNOUR_24970, SNOUR_34140; acetyl-CoA acyltransferase: SNOUR_05125, SNOUR_11955, SNOUR_28620, scp2.
  4-Carboxy-4-hydroxy-2-oxoadipate <=> Oxaloacetate + Pyruvate (R00350, EC 4.1.3.17). Catalysed by 4-hydroxy-4-methyl-2-oxoglutarate aldolase: SNOUR_07030.

Compounds on the reference map, across all species
Pyruvate; Acetyl-CoA; Oxaloacetate; Acetaldehyde; Catechol; Succinyl-CoA; Phenol; 4-Hydroxybenzoate; Benzoate; 2,3-Dihydroxybenzoate; 3,4-Dihydroxybenzoate; Acetoacetyl-CoA; Benzoyl-CoA; Glutaryl-CoA; Hydroquinone; 3-Hydroxybenzoate; 2-Hydroxy-2,4-pentadienoate; 2,5-Dihydroxybenzoate; 2-Hydroxymuconate semialdehyde; 3-Oxoadipate; Crotonoyl-CoA; Pimeloyl-CoA; (S)-3-Hydroxybutanoyl-CoA; 3-Carboxy-cis,cis-muconate; 2-Carboxy-2,5-dihydro-5-oxofuran-2-acetate; Benzene; Resorcinol; 2-Maleylacetate; 3-Oxoadipyl-CoA; Glutaconyl-1-CoA; cis,cis-Muconate; 2-Hydroxymuconate; 4-Methoxybenzoate; Benzene-1,2,4-triol; 4-Hydroxybenzoyl-CoA; gamma-Oxalocrotonate; 2-Oxo-2,3-dihydrofuran-5-acetate; 4-Hydroxy-2-oxopentanoate; 2-Pyrone-4,6-dicarboxylate; 3-Hydroxy-cis,cis-muconate; 4-Oxocyclohexanecarboxylate; cis-1,2-Dihydrobenzene-1,2-diol; 4-Carboxy-4-hydroxy-2-oxoadipate; (1E,3E)-4-Hydroxybuta-1,3-diene-1,2,4-tricarboxylate; trans-4-Hydroxycyclohexanecarboxylate; (1E)-4-Oxobut-1-ene-1,2,4-tricarboxylate; 3-Carboxy-2-hydroxymuconate semialdehyde; 4-Carboxy-2-hydroxymuconate semialdehyde; 3-Carboxy-2,5-dihydro-5-oxofuran-2-acetate; 2-Hydroxy-2-hydropyrone-4,6-dicarboxylate; Parapyruvate; 4-Methylene-2-oxoglutarate; (1R,6S)-1,6-Dihydroxycyclohexa-2,4-diene-1-carboxylate; Cyclohexa-1,5-diene-1-carbonyl-CoA; 2-Aminobenzenesulfonate; 3-Sulfocatechol; 3-Hydroxypimeloyl-CoA; 3-Oxopimeloyl-CoA; 6-Carboxyhex-2-enoyl-CoA; 6-Hydroxycyclohex-1-ene-1-carbonyl-CoA; Cyclohexa-2,5-diene-1-carbonyl-CoA; Cyclohexa-1,4-diene-1-carbonyl-CoA; Cyclohex-1-ene-1-carbonyl-CoA; 2-Hydroxycyclohexane-1-carbonyl-CoA; 2-Oxocyclohexane-1-carbonyl-CoA; 6-Oxocyclohex-1-ene-1-carbonyl-CoA; Cyclohexane-1-carboxylate; Cyclohexane-1-carbonyl-CoA; 5-Carboxy-2-pentenoyl-CoA; (S)-5-Oxo-2,5-dihydrofuran-2-acetate; 3,4-Didehydroadipyl-CoA; 3,4-Didehydroadipyl-CoA semialdehyde; 2,3-Epoxy-2,3-dihydrobenzoyl-CoA; 2,6-Dihydroxybenzoate; cis-4-Hydroxycyclohexane-1-carboxylate; 4-Oxocyclohex-2-ene-1-carboxylate; 4-Oxocyclohex-2,5-dienecarboxylate

Name of this pathway: Benzoate degradation - Streptomyces noursei ATCC 11455
KEGG pathway snr00362
Class: Metabolism > Xenobiotics biodegradation and metabolism

Related pathways
  Glycolysis / Gluconeogenesis; Citrate cycle (TCA cycle); Tyrosine metabolism; Phenylalanine metabolism; Chlorocyclohexane and chlorobenzene degradation; Aminobenzoate degradation; Folate biosynthesis
